One subsystem of Model Exported from COBRA Toolbox (emilpaulitz/PCM), a genome-scale metabolic model of Arabidopsis thaliana: 4 reactions and 9 genes.

reaction | equation | compartment | EC | gene rule | PMID
RuBisCO | O2, oxygen + Ribulose 1,5-bisphosphate + 3 rubisco carboxylation/oxygenation constraint -> 2 H+, proton + 3-Phosphoglycerate + 2-Phosphoglycolate | chloroplast | 4.1.1.39 | ((lcl_NC_035434.2_prot_XP_035835866.1_1343 or lcl_NC_035443.2_prot_XP_035835821.1_2376 or rbcL_GeneID:4055709_ribulose) and RBCS1A [At1g67090]) or ((lcl_NC_035434.2_prot_XP_035835866.1_1343 or lcl_NC_035443.2_prot_XP_035835821.1_2376 or rbcL_GeneID:4055709_ribulose) and RBCS3B [At5g38410]) or ((lcl_NC_035434.2_prot_XP_035835866.1_1343 or lcl_NC_035443.2_prot_XP_035835821.1_2376 or rbcL_GeneID:4055709_ribulose) and RBCS2B [At5g38420]) or ((lcl_NC_035434.2_prot_XP_035835866.1_1343 or lcl_NC_035443.2_prot_XP_035835821.1_2376 or rbcL_GeneID:4055709_ribulose) and RBCS1B [At5g38430]) | -
2-phosphoglycolate phosphohydrolase | H2O, water + 2-Phosphoglycolate -> Orthophosphate + Glycolate | chloroplast | 3.1.3.18 | LOC110940699 or lcl_NC_035437.2_prot_XP_022037946.1_1394 | -
D-glycerate:NAD+ 2-oxidoreductase | NADH + Hydroxypyruvate -> NAD+ + Glycerate | chloroplast | 1.1.1.26, 1.1.1.29, 1.1.1.81 | - | -
GCEA kinase | Adenosine 5-triphosphate + Glycerate -> Adenosine 5-diphosphate + H+, proton + 3-Phosphoglycerate | chloroplast | 2.7.1.31 | - | -

Genes: LOC110940699, lcl_NC_035437.2_prot_XP_022037946.1_1394, lcl_NC_035434.2_prot_XP_035835866.1_1343, lcl_NC_035443.2_prot_XP_035835821.1_2376, rbcL_GeneID:4055709_ribulose, RBCS1A, RBCS3B, RBCS2B, RBCS1B

Subsystem: MetaCyc:photorespiration III